Lysine metabolism in an organism or community that the file does not name
Subsystem of P2_D12 (Mvgnu/glyclact), a genome-scale metabolic model of an organism or community that the file does not name. It holds 14 reactions and 6 genes.
The model file names no subsystems; reactions are grouped by the subsystem or pathway that their identifiers have in BiGG, VMH, KEGG or MetaCyc, so a group may be only a fragment of its pathway.

reaction | equation | compartment | EC | gene rule | PMID
DLYSAD: D Amino acid dehydrogenase | FAD + H2O + D-Lysine => 6-Amino-2-oxohexanoate + FADH2 + Ammonium | cytosol | - | - | -
AOXHEXCYCL: PPD2CSPp spontaneous cyclization reaction | 6-Amino-2-oxohexanoate => Delta1-Piperideine-2-carboxylate + H2O | cytosol | - | none (spontaneous) | -
1PPDCRc: L PipecolateNADP 2 oxidoreductase | Delta1-Piperideine-2-carboxylate + H+ + NADPH => L-pipecolic acid; piperidine-2-carboxylic acid + NADP+ | cytosol | 1.5.1.1, 1.5.1.21, 1.5.1.25 | - | -
LPCOXc: L Pipecolateoxygen 1 6 oxidoreductase | L-pipecolic acid; piperidine-2-carboxylic acid + O2 => Hydrogen peroxide + H+ + 2,3,4,5-Tetrahydropyridine-2-carboxylate | cytosol | 1.5.3.7 | - | -
AADSACYCL: AAPSAS | H2O + H+ + 2,3,4,5-Tetrahydropyridine-2-carboxylate <=> L 2 Aminoadipate 6 semialdehyde | cytosol | 1.2.1.31, 1.4.1.18 | none (spontaneous) | -
AASAD3: L-aminoadipate-semialdehyde dehydrogenase (NADH) | L 2 Aminoadipate 6 semialdehyde + H2O + NAD+ => L 2 Aminoadipate + 2 H+ + NADH | cytosol | 1.2.1.31 | - | -
AATA: 2 aminoadipate transaminase | 2 Oxoadipate + L-Glutamate <=> L 2 Aminoadipate + 2-Oxoglutarate | cytosol | 2.6.1.39 | JOLBCOOK_01053 | -
APTNAT: 5-aminopentanoate:2-oxoglutarate aminotransferase | 5-Aminopentanoate + 2-Oxoglutarate <=> L-Glutamate + 5-Oxopentanoate | cytosol | 2.6.1.48 | - | -
OXPTNDH: Glutarate-semialdehyde:NAD+ oxidoreductase | H2O + NAD+ + 5-Oxopentanoate <=> Glutarate + 2 H+ + NADH | cytosol | 1.2.1.20 | JOLBCOOK_02011 or JOLBCOOK_02589 | -
GLCOAS: Glutaryl-CoA synthetase | ATP + CoA + Glutarate => ADP + Glutaryl-CoA mitochondria + Phosphate | cytosol | 6.2.1.6 | JOLBCOOK_00972 | -
DAPAT: Cadaverine aminotranferase | 1,5-Diaminopentane + 2-Oxoglutarate => L-Glutamate + H2O + H+ + Piperideine | cytosol | - | - | -
PPRDNDH: Piperideine dehydrogenase | 2 H2O + NAD+ + Piperideine => 5-Aminopentanoate + H+ + NADH | cytosol | 1.5.1 | JOLBCOOK_03007 | -
DLYSOXGAT: D Lysine2 oxoglutarate aminotransferase | 2-Oxoglutarate + D-Lysine <=> 6-Amino-2-oxohexanoate + D-Glutamate | cytosol | - | JOLBCOOK_03218 | -
DLYSPYRAT: D Lysinepyruvate aminotransferase | D-Lysine + Pyruvate <=> 6-Amino-2-oxohexanoate + D-Alanine | cytosol | - | JOLBCOOK_03218 | -

Genes: JOLBCOOK_01053, JOLBCOOK_03218, JOLBCOOK_00972, JOLBCOOK_02011, JOLBCOOK_02589, JOLBCOOK_03007